A KEGG organism pathway
Organism: Rhinolophus ferrumequinum (greater horseshoe bat) (Eukaryotes > Animals > Mammals > Chiroptera)
The steps and any description are KEGG's general ones. This genome's genes are matched to them by orthology.

## Reaction sequence 1
(1) Glycine => 5-Aminolevulinate. Succinyl-CoA + Glycine <=> 5-Aminolevulinate + CoA + CO2 (R00830, EC 2.3.1.37). Catalysed by 5-aminolevulinate synthase: ALAS2 (117029629), ALAS1 (117037013).
(2) 5-Aminolevulinate => Porphobilinogen. 2 5-Aminolevulinate <=> Porphobilinogen + 2 H2O (R00036, EC 4.2.1.24). Catalysed by porphobilinogen synthase: ALAD (117032497).
(3) Porphobilinogen => Hydroxymethylbilane. 4 Porphobilinogen + H2O <=> Hydroxymethylbilane + 4 Ammonia (R00084, EC 2.5.1.61). Catalysed by hydroxymethylbilane synthase: HMBS (117031239).
(4) Hydroxymethylbilane => Uroporphyrinogen III. Hydroxymethylbilane <=> Uroporphyrinogen III + H2O (R03165, EC 4.2.1.75). Catalysed by uroporphyrinogen-III synthase: UROS (117036367).
(5) Uroporphyrinogen III => Coproporphyrinogen III. Uroporphyrinogen III <=> Coproporphyrinogen III + 4 CO2 (R03197, EC 4.1.1.37). Catalysed by uroporphyrinogen decarboxylase: UROD (117026637).
(6) Coproporphyrinogen III => Protoporphyrinogen IX. Coproporphyrinogen III + Oxygen <=> Protoporphyrinogen IX + 2 CO2 + 2 H2O (R03220, EC 1.3.3.3). Catalysed by coproporphyrinogen III oxidase: CPOX (117037291).
(7) Protoporphyrinogen IX => Protoporphyrin. Protoporphyrinogen IX + 3 Oxygen <=> Protoporphyrin + 3 Hydrogen peroxide (R03222, EC 1.3.3.4). Catalysed by protoporphyrinogen/coproporphyrinogen III oxidase: PPOX (117014824).
(8) Protoporphyrin => Heme. Protoporphyrin + Fe2+ <=> Heme + 2 H+ (R00310, EC 4.98.1.1). Catalysed by protoporphyrin/coproporphyrin ferrochelatase: FECH (117011737).

## Reaction sequence 2
(1) L-Tryptophan => L-Formylkynurenine. L-Tryptophan + Oxygen <=> L-Formylkynurenine (R00678, EC 1.13.11.11, 1.13.11.52). Catalysed by tryptophan 2,3-dioxygenase: TDO2 (117038132); indoleamine 2,3-dioxygenase: IDO2 (117021796), IDO1 (117021797).
(2) L-Formylkynurenine => L-Kynurenine. L-Formylkynurenine + H2O <=> Formate + L-Kynurenine (R01959, EC 3.5.1.9). Catalysed by arylformamidase: AFMID (117013876).
(3) L-Kynurenine => 3-Hydroxy-L-kynurenine. L-Kynurenine + Oxygen + NADPH + H+ <=> 3-Hydroxy-L-kynurenine + NADP+ + H2O (R01960, EC 1.14.13.9). Catalysed by kynurenine 3-monooxygenase: KMO (117018660).
(4) 3-Hydroxy-L-kynurenine => 3-Hydroxyanthranilate. 3-Hydroxy-L-kynurenine + H2O <=> 3-Hydroxyanthranilate + L-Alanine (R02668, EC 3.7.1.3). Catalysed by kynureninase: KYNU (117025472).
(5) 3-Hydroxyanthranilate => 2-Amino-3-carboxymuconate semialdehyde. 3-Hydroxyanthranilate + Oxygen <=> 2-Amino-3-carboxymuconate semialdehyde (R02665, EC 1.13.11.6). Catalysed by 3-hydroxyanthranilate 3,4-dioxygenase: HAAO (117033420).
(6) 2-Amino-3-carboxymuconate semialdehyde => Quinolinate. Quinolinate + H2O <=> 2-Amino-3-carboxymuconate semialdehyde (R04293). Non-enzymatic.
(7) Quinolinate => Nicotinate D-ribonucleotide. Nicotinate D-ribonucleotide + Diphosphate + CO2 <=> Quinolinate + 5-Phospho-alpha-D-ribose 1-diphosphate (R03348, EC 2.4.2.19). Catalysed by nicotinate-nucleotide pyrophosphorylase (carboxylating): QPRT (117019645).
(8) Nicotinate D-ribonucleotide => Deamino-NAD+. ATP + Nicotinate D-ribonucleotide <=> Diphosphate + Deamino-NAD+ (R03005, EC 2.7.7.1, 2.7.7.18). Catalysed by nicotinamide mononucleotide adenylyltransferase: NMNAT2 (117015241), NMNAT1 (117027382), NMNAT3 (117037034).
(9) Deamino-NAD+ => NAD+. ATP + Deamino-NAD+ + L-Glutamine + H2O <=> AMP + Diphosphate + NAD+ + L-Glutamate (R00257, EC 6.3.5.1). Catalysed by NAD+ synthase (glutamine-hydrolysing): NADSYN1 (117031057).

## Reaction sequence 3 (genes listed for only part of it)
(1) 4-Hydroxybenzoate + all-trans-Polyprenyl diphosphate => 4-Hydroxy-3-polyprenylbenzoate. all-trans-Polyprenyl diphosphate + 4-Hydroxybenzoate <=> 4-Hydroxy-3-polyprenylbenzoate + Diphosphate (R05000, EC 2.5.1.39). Catalysed by 4-hydroxybenzoate polyprenyltransferase: COQ2 (117022655).
(2) 4-Hydroxy-3-polyprenylbenzoate => 3,4-Dihydroxy-5-polyprenylbenzoate. 4-Hydroxy-3-polyprenylbenzoate + 2 Reduced [2Fe-2S] ferredoxin + Oxygen + 2 H+ <=> 3,4-Dihydroxy-5-polyprenylbenzoate + 2 Oxidized [2Fe-2S] ferredoxin + H2O (R08770, EC 1.14.15.45). Catalysed by 4-hydroxy-3-polyprenylbenzoate 5-hydroxylase / 2-methoxy-6-polyprenylphenol 4-hydroxylase: COQ6 (117023798).
(3) 3,4-Dihydroxy-5-polyprenylbenzoate => 3-Methoxy-4-hydroxy-5-polyprenylbenzoate. 3,4-Dihydroxy-5-polyprenylbenzoate + S-Adenosyl-L-methionine <=> 3-Methoxy-4-hydroxy-5-polyprenylbenzoate + S-Adenosyl-L-homocysteine (R08771, EC 2.1.1.114). Catalysed by polyprenyldihydroxybenzoate methyltransferase / 3-demethylubiquinol 3-O-methyltransferase: COQ3 (117020858).
(4) 3-Methoxy-4-hydroxy-5-polyprenylbenzoate => 2-Polyprenyl-6-methoxyphenol. 3-Methoxy-4-hydroxy-5-polyprenylbenzoate <=> 2-Polyprenyl-6-methoxyphenol + CO2 (R08772, EC 4.1.1.130). Catalysed by 4-hydroxy-3-methoxy-5-polyprenylbenzoate decarboxylase: COQ4 (117031941).
(5) 2-Polyprenyl-6-methoxyphenol => 2-Methoxy-6-all-trans-polyprenyl-1,4-benzoquinol. 2-Polyprenyl-6-methoxyphenol + 2 Reduced [2Fe-2S] ferredoxin + Oxygen + 2 H+ <=> 2-Methoxy-6-all-trans-polyprenyl-1,4-benzoquinol + 2 Oxidized [2Fe-2S] ferredoxin + H2O (R13426, EC 1.14.15.46). Catalysed by 4-hydroxy-3-polyprenylbenzoate 5-hydroxylase / 2-methoxy-6-polyprenylphenol 4-hydroxylase: COQ6.
(6) 2-Methoxy-6-all-trans-polyprenyl-1,4-benzoquinol => 5-Methoxy-2-methyl-3-(all-trans-polyprenyl)benzene-1,4-diol. S-Adenosyl-L-methionine + 2-Methoxy-6-all-trans-polyprenyl-1,4-benzoquinol <=> S-Adenosyl-L-homocysteine + 5-Methoxy-2-methyl-3-(all-trans-polyprenyl)benzene-1,4-diol (R09737, EC 2.1.1.201). Catalysed by 2-methoxy-6-polyprenyl-1,4-benzoquinol methylase: COQ5 (117017195).
(7) 5-Methoxy-2-methyl-3-(all-trans-polyprenyl)benzene-1,4-diol => 2-Polyprenyl-3-methyl-6-methoxy-1,4-benzoquinone. Reaction R13456. No gene is listed for this step.
(8) 2-Polyprenyl-3-methyl-6-methoxy-1,4-benzoquinone => 2-Polyprenyl-3-methyl-5-hydroxy-6-methoxy-1,4-benzoquinone. 2-Polyprenyl-3-methyl-6-methoxy-1,4-benzoquinone + NADH + Oxygen <=> 2-Polyprenyl-3-methyl-5-hydroxy-6-methoxy-1,4-benzoquinone + NAD+ + H2O (R13408, EC 1.14.13.253). Catalysed by 3-demethoxyubiquinone 3-hydroxylase (NADH): COQ7 (117019767).
(9) 2-Polyprenyl-3-methyl-5-hydroxy-6-methoxy-1,4-benzoquinone => Ubiquinone. 2-Polyprenyl-3-methyl-5-hydroxy-6-methoxy-1,4-benzoquinone + S-Adenosyl-L-methionine <=> Ubiquinone + S-Adenosyl-L-homocysteine (R08781, EC 2.1.1.64). Catalysed by polyprenyldihydroxybenzoate methyltransferase / 3-demethylubiquinol 3-O-methyltransferase: COQ3.

## Reaction sequence 4
(1) D-Glucose 1-phosphate => UDP-glucose. UTP + D-Glucose 1-phosphate <=> Diphosphate + UDP-glucose (R00289, EC 2.7.7.9). Catalysed by UTP--glucose-1-phosphate uridylyltransferase: UGP2 (117033257).
(2) UDP-glucose => UDP-glucuronate. UDP-glucose + H2O + 2 NAD+ <=> UDP-glucuronate + 2 NADH + 2 H+ (R00286, EC 1.1.1.22). Catalysed by UDPglucose 6-dehydrogenase: UGDH (117022445).
(3) UDP-glucuronate => beta-D-Glucuronoside. UDP-glucuronate + ROH <=> UDP + beta-D-Glucuronoside (R01383, EC 2.4.1.17). Catalysed by glucuronosyltransferase: UGT2A2 (117022250), 117022636, UGT2B4 (117022641), 117025807.
(4) beta-D-Glucuronoside => D-Glucuronate. H2O + beta-D-Glucuronoside <=> D-Glucuronate + Alcohol (R01478, EC 3.2.1.31). Catalysed by beta-glucuronidase: GUSB (117025034).
(5) D-Glucuronate => L-Gulonate. L-Gulonate + NADP+ <=> D-Glucuronate + NADPH + H+ (R01481, EC 1.1.1.2). Catalysed by alcohol dehydrogenase (NADP+): AKR1A1 (117027741).
(6) L-Gulonate => L-Gulono-1,4-lactone. L-Gulono-1,4-lactone + H2O <=> L-Gulonate (R02933, EC 3.1.1.17). Catalysed by gluconolactonase: RGN (117022148).
(7) L-Gulono-1,4-lactone => Ascorbate. L-Gulono-1,4-lactone + Oxygen <=> L-xylo-Hexulonolactone + Hydrogen peroxide (R03184, EC 1.1.3.8). Catalysed by L-gulonolactone oxidase: 117038035. Then: Ascorbate <=> L-xylo-Hexulonolactone (R00647). Non-enzymatic. Alternatively: L-Gulono-1,4-lactone + Oxygen <=> Ascorbate + Hydrogen peroxide (R10053, EC 1.1.3.8). Catalysed by L-gulonolactone oxidase: 117038035.

## Reaction sequence 5
(1) IMP => N6-(1,2-Dicarboxyethyl)-AMP. GTP + IMP + L-Aspartate <=> GDP + Orthophosphate + N6-(1,2-Dicarboxyethyl)-AMP (R01135, EC 6.3.4.4). Catalysed by adenylosuccinate synthase: ADSS2 (117018576), ADSS1 (117023440).
(2) N6-(1,2-Dicarboxyethyl)-AMP => AMP. N6-(1,2-Dicarboxyethyl)-AMP <=> Fumarate + AMP (R01083, EC 4.3.2.2). Catalysed by adenylosuccinate lyase: ADSL (117029299).
(3) AMP => ADP. ATP + AMP <=> 2 ADP (R00127, EC 2.7.4.3). Catalysed by adenylate kinase: AK7 (117024239), AK2 (117026918), AK4 (117027180), AK5 (117027632), AK8 (117032121), AK1 (117032354), 117037622; adenylate kinase: AK6 (117024690); adenylate/nucleoside-diphosphate kinase: AK9 (117015362). Alternatively: Nucleoside triphosphate + AMP <=> NDP + ADP (R00333, EC 2.7.4.10). Catalysed by nucleoside-triphosphate--adenylate kinase: AK3 (117031650).
(4) ADP => ATP. ATP + NDP <=> ADP + Nucleoside triphosphate (R00331, EC 2.7.4.6). Catalysed by nucleoside-diphosphate kinase: 117013767, 117013768, NME7 (117015116), NME3 (117019530), NME4 (117019550), NME6 (117036879); adenylate/nucleoside-diphosphate kinase: AK9.

## Reaction sequence 6
(1) UMP <=> UDP. ATP + UMP <=> ADP + UDP (R00158, EC 2.7.4.14). Catalysed by UMP-CMP kinase: CMPK1 (117026923); UMP-CMP kinase 2, mitochondrial: CMPK2 (117033177).
(2) UDP <=> UTP. ATP + UDP <=> ADP + UTP (R00156, EC 2.7.4.6). Catalysed by nucleoside-diphosphate kinase: 117013767, 117013768, NME7, NME3, NME4, NME6; adenylate/nucleoside-diphosphate kinase: AK9.
(3) UTP => CTP. ATP + UTP + Ammonia <=> ADP + Orthophosphate + CTP (R00571, EC 6.3.4.2). Catalysed by CTP synthase: CTPS2 (117022541), CTPS1 (117027364). Alternatively: ATP + UTP + L-Glutamine + H2O <=> ADP + Orthophosphate + CTP + L-Glutamate (R00573, EC 6.3.4.2). Catalysed by CTP synthase: CTPS2, CTPS1.
(4) CTP <=> CDP. ATP + CDP <=> ADP + CTP (R00570, EC 2.7.4.6). Catalysed by nucleoside-diphosphate kinase: 117013767, 117013768, NME7, NME3, NME4, NME6; adenylate/nucleoside-diphosphate kinase: AK9.

## Reaction sequence 7
(1) Tetrahydrofolate => 5,10-Methylenetetrahydrofolate. 5,10-Methylenetetrahydrofolate + Glycine + H2O <=> Tetrahydrofolate + L-Serine (R00945, EC 2.1.2.1). Catalysed by glycine hydroxymethyltransferase: SHMT1 (117013027), SHMT2 (117028583).
(2) 5,10-Methylenetetrahydrofolate <=> 5,10-Methenyltetrahydrofolate. 5,10-Methylenetetrahydrofolate + NADP+ <=> 5,10-Methenyltetrahydrofolate + NADPH (R01220, EC 1.5.1.5). Catalysed by methylenetetrahydrofolate dehydrogenase (NADP+) / methenyltetrahydrofolate cyclohydrolase / formyltetrahydrofolate synthetase: MTHFD1 (117023448). Alternatively: 5,10-Methylenetetrahydrofolate + NAD+ <=> 5,10-Methenyltetrahydrofolate + NADH (R01218, EC 1.5.1.15). Catalysed by methylenetetrahydrofolate dehydrogenase(NAD+) / 5,10-methenyltetrahydrofolate cyclohydrolase: MTHFD2L (117021907), MTHFD2 (117032654).
(3) 5,10-Methenyltetrahydrofolate <=> 10-Formyltetrahydrofolate. 5,10-Methenyltetrahydrofolate + H2O <=> 10-Formyltetrahydrofolate + H+ (R01655, EC 3.5.4.9). Catalysed by methylenetetrahydrofolate dehydrogenase (NADP+) / methenyltetrahydrofolate cyclohydrolase / formyltetrahydrofolate synthetase: MTHFD1; methylenetetrahydrofolate dehydrogenase(NAD+) / 5,10-methenyltetrahydrofolate cyclohydrolase: MTHFD2L, MTHFD2.
(4) 10-Formyltetrahydrofolate => Tetrahydrofolate. Tetrahydrofolate + Formate + ATP <=> ADP + Orthophosphate + 10-Formyltetrahydrofolate (R00943, EC 6.3.4.3). Catalysed by methylenetetrahydrofolate dehydrogenase (NADP+) / methenyltetrahydrofolate cyclohydrolase / formyltetrahydrofolate synthetase: MTHFD1; monofunctional C1-tetrahydrofolate synthase, mitochondrial: MTHFD1L (117020545).

## Reaction sequence 8
(1) GTP => (8S)-3',8-Cyclo-7,8-dihydroguanosine 5'-triphosphate. GTP + S-Adenosyl-L-methionine + Reduced acceptor <=> (8S)-3',8-Cyclo-7,8-dihydroguanosine 5'-triphosphate + 5'-Deoxyadenosine + L-Methionine + Acceptor (R09394, EC 4.1.99.22). Catalysed by GTP 3',8-cyclase / cyclic pyranopterin monophosphate synthase: MOCS1 (117020155).
(2) (8S)-3',8-Cyclo-7,8-dihydroguanosine 5'-triphosphate => Precursor Z. (8S)-3',8-Cyclo-7,8-dihydroguanosine 5'-triphosphate + H2O <=> Precursor Z + Diphosphate (R11372, EC 4.6.1.17). Catalysed by GTP 3',8-cyclase / cyclic pyranopterin monophosphate synthase: MOCS1.
(3) Precursor Z => Molybdopterin. Precursor Z + 2 Thiocarboxy-[sulfur-carrier protein] <=> Molybdopterin + 2 Sulfur-carrier protein (R09395, EC 2.8.1.12). Catalysed by molybdopterin synthase catalytic subunit: MOCS2 (117025240).
(4) Molybdopterin => Adenylated molybdopterin. ATP + Molybdopterin <=> Diphosphate + Adenylated molybdopterin (R09726, EC 2.7.7.75). Catalysed by gephyrin: GPHN (117023013).
(5) Adenylated molybdopterin => Molybdoenzyme molybdenum cofactor. Adenylated molybdopterin + Molybdate <=> Molybdoenzyme molybdenum cofactor + AMP + H2O (R09735, EC 2.10.1.1). Catalysed by gephyrin: GPHN.

## Reaction sequence 9
(1) Octanoyl-[acp] => [Glycine cleavage system H]-N6-octanoyl-L-lysine. Octanoyl-[acp] + Glycine cleavage system H <=> [Glycine cleavage system H]-N6-octanoyl-L-lysine + Acyl-carrier protein (R12428, EC 2.3.1.181). Catalysed by lipoyl(octanoyl) transferase 2: LIPT2 (117029850).
(2) [Glycine cleavage system H]-N6-octanoyl-L-lysine => Dihydrolipoylprotein. [Glycine cleavage system H]-N6-octanoyl-L-lysine + [Fe-S] cluster scaffold protein carrying a [4Fe-4S]2+ cluster + 2 S-Adenosyl-L-methionine + 2 Reduced [2Fe-2S] ferredoxin + 8 H+ <=> Dihydrolipoylprotein + [Fe-S] cluster scaffold protein + 2 Hydrogen sulfide + 4 Fe2+ + 2 L-Methionine + 2 5'-Deoxyadenosine + 2 Oxidized [2Fe-2S] ferredoxin (R12424, EC 2.8.1.8). Catalysed by lipoyl synthase: LIAS (117022259).
(3) Dihydrolipoylprotein => Enzyme N6-(dihydrolipoyl)lysine. Dihydrolipoylprotein + Lipoyl-carrier protein E2 <=> Glycine cleavage system H + Enzyme N6-(dihydrolipoyl)lysine (R12432, EC 2.3.1.204). Catalysed by lipoyltransferase 1: LIPT1 (117032689).

## Reaction sequence 10
(1) L-Glutamate => gamma-L-Glutamyl-L-cysteine. ATP + L-Glutamate + L-Cysteine <=> ADP + Orthophosphate + gamma-L-Glutamyl-L-cysteine (R00894, EC 6.3.2.2). Catalysed by glutamate---cysteine ligase catalytic subunit: GCLC (117017146); glutamate---cysteine ligase regulatory subunit: GCLM (117027330).
(2) gamma-L-Glutamyl-L-cysteine => Glutathione. ATP + gamma-L-Glutamyl-L-cysteine + Glycine <=> ADP + Orthophosphate + Glutathione (R00497, EC 6.3.2.3). Catalysed by glutathione synthase: GSS (117015744).

## Reaction sequence 11
(1) L-Glutamine => Carbamoyl phosphate. 2 ATP + L-Glutamine + HCO3- + H2O <=> 2 ADP + Orthophosphate + L-Glutamate + Carbamoyl phosphate (R00575, EC 6.3.5.5). Catalysed by carbamoyl-phosphate synthase / aspartate carbamoyltransferase / dihydroorotase: CAD (117033242).
(2) Carbamoyl phosphate => N-Carbamoyl-L-aspartate. Carbamoyl phosphate + L-Aspartate <=> Orthophosphate + N-Carbamoyl-L-aspartate (R01397, EC 2.1.3.2). Catalysed by carbamoyl-phosphate synthase / aspartate carbamoyltransferase / dihydroorotase: CAD.
(3) N-Carbamoyl-L-aspartate => (S)-Dihydroorotate. (S)-Dihydroorotate + H2O <=> N-Carbamoyl-L-aspartate (R01993, EC 3.5.2.3). Catalysed by carbamoyl-phosphate synthase / aspartate carbamoyltransferase / dihydroorotase: CAD.
(4) (S)-Dihydroorotate => Orotate. (S)-Dihydroorotate + Quinone <=> Orotate + Hydroquinone (R01868, EC 1.3.5.2). Catalysed by dihydroorotate dehydrogenase: DHODH (117035544).
(5) Orotate + 5-Phospho-alpha-D-ribose 1-diphosphate => Orotidine 5'-phosphate. Orotidine 5'-phosphate + Diphosphate <=> Orotate + 5-Phospho-alpha-D-ribose 1-diphosphate (R01870, EC 2.4.2.10). Catalysed by uridine monophosphate synthetase: UMPS (117013124).
(6) Orotidine 5'-phosphate => UMP. Orotidine 5'-phosphate <=> UMP + CO2 (R00965, EC 4.1.1.23). Catalysed by uridine monophosphate synthetase: UMPS.

## Reaction sequence 12 (genes listed for only part of it)
(1) L-Glutamyl-tRNA(Glu) => (S)-4-Amino-5-oxopentanoate. Reaction R04109. No gene is listed for this step.
(2) (S)-4-Amino-5-oxopentanoate => 5-Aminolevulinate. Reaction R02272. No gene is listed for this step.
(3) 5-Aminolevulinate => Porphobilinogen. Reaction R00036 (ALAD), as in step 2 of reaction sequence 1.
(4) Porphobilinogen => Hydroxymethylbilane. Reaction R00084 (HMBS), as in step 3 of reaction sequence 1.
(5) Hydroxymethylbilane => Uroporphyrinogen III. Reaction R03165 (UROS), as in step 4 of reaction sequence 1.
(6) Uroporphyrinogen III => Coproporphyrinogen III. Reaction R03197 (UROD), as in step 5 of reaction sequence 1.
(7) Coproporphyrinogen III => Coproporphyrin III. Coproporphyrinogen III + 3 Oxygen <=> Coproporphyrin III + 3 Hydrogen peroxide (R04178, EC 1.3.3.15). Catalysed by protoporphyrinogen/coproporphyrinogen III oxidase: PPOX.
(8) Coproporphyrin III => Fe-coproporphyrin III. Fe-coproporphyrin III + 2 H+ <=> Coproporphyrin III + Fe2+ (R11329, EC 4.99.1.9). Catalysed by protoporphyrin/coproporphyrin ferrochelatase: FECH.
(9) Fe-coproporphyrin III => Heme. Reaction R11522. No gene is listed for this step.

## Reaction sequence 13 (genes listed for only part of it)
(1) L-Aspartate => Iminoaspartate. L-Aspartate + NAD+ <=> Iminoaspartate + NADH + H+ (R07410, EC 1.4.1.21). Catalysed by aspartate dehydrogenase: ASPDH (117035611). Alternatively: L-Aspartate + NADP+ <=> Iminoaspartate + NADPH + H+ (R07407, EC 1.4.1.21). Catalysed by aspartate dehydrogenase: ASPDH.
(2) Iminoaspartate => Quinolinate. Reaction R04292. No gene is listed for this step.
(3) Quinolinate => Nicotinate D-ribonucleotide. Reaction R03348 (QPRT), as in step 7 of reaction sequence 2.
(4) Nicotinate D-ribonucleotide => Deamino-NAD+. Reaction R03005 (NMNAT2, NMNAT1, NMNAT3), as in step 8 of reaction sequence 2.
(5) Deamino-NAD+ => NAD+. Reaction R00257 (NADSYN1), as in step 9 of reaction sequence 2.

## Reaction sequence 14
(1) Octanoyl-[acp] => [Lipoyl-carrier protein E2]-N6-octanoyl-L-lysine. Octanoyl-[acp] + Lipoyl-carrier protein E2 <=> [Lipoyl-carrier protein E2]-N6-octanoyl-L-lysine + Acyl-carrier protein (R12427, EC 2.3.1.181). Catalysed by lipoyltransferase 1: LIPT1.
(2) [Lipoyl-carrier protein E2]-N6-octanoyl-L-lysine => Enzyme N6-(dihydrolipoyl)lysine. [Lipoyl-carrier protein E2]-N6-octanoyl-L-lysine + [Fe-S] cluster scaffold protein carrying a [4Fe-4S]2+ cluster + 2 S-Adenosyl-L-methionine + 2 Reduced [2Fe-2S] ferredoxin + 8 H+ <=> Enzyme N6-(dihydrolipoyl)lysine + [Fe-S] cluster scaffold protein + 2 Hydrogen sulfide + 4 Fe2+ + 2 L-Methionine + 2 5'-Deoxyadenosine + 2 Oxidized [2Fe-2S] ferredoxin (R12423, EC 2.8.1.8). Catalysed by lipoyl synthase: LIAS.
(3) From the substrate of step 1: Octanoyl-[acp] => [Glycine cleavage system H]-N6-octanoyl-L-lysine. Reaction R12428 (LIPT2), as in step 1 of reaction sequence 9.
(4) [Glycine cleavage system H]-N6-octanoyl-L-lysine => Dihydrolipoylprotein. Reaction R12424 (LIAS), as in step 2 of reaction sequence 9.

## Further reactions
- L-Glutamate => L-Glutamyl-tRNA(Glu). tRNA(Glu) + L-Glutamate + ATP <=> L-Glutamyl-tRNA(Glu) + Diphosphate + AMP (R05578, EC 6.1.1.17). Catalysed by glutamyl-tRNA synthetase: EARS2 (117019511); bifunctional glutamyl/prolyl-tRNA synthetase: EPRS1 (117018542).
- Malonyl-[acp] methyl ester => 3-Ketoglutaryl-[acp] methyl ester. Malonyl-[acp] methyl ester + Malonyl-[acyl-carrier protein] <=> 3-Ketoglutaryl-[acp] methyl ester + CO2 + Acyl-carrier protein (R10115, EC 2.3.1.179). Catalysed by 3-oxoacyl-[acyl-carrier-protein] synthase II: OXSM (117036935).
- Glutaryl-[acp] methyl ester => 3-Ketopimeloyl-[acp] methyl ester. Glutaryl-[acp] methyl ester + Malonyl-[acyl-carrier protein] <=> 3-Ketopimeloyl-[acp] methyl ester + CO2 + Acyl-carrier protein (R10119, EC 2.3.1.179). Catalysed by 3-oxoacyl-[acyl-carrier-protein] synthase II: OXSM.
- Riboflavin => FMN. ATP + Riboflavin <=> ADP + FMN (R00549, EC 2.7.1.26). Catalysed by riboflavin kinase: RFK (117032387).
- FMN => FAD. ATP + FMN <=> Diphosphate + FAD (R00161, EC 2.7.7.2). Catalysed by FAD synthetase: FLAD1 (117015197).
- 5-Methoxy-2-methyl-3-(all-trans-polyprenyl)benzene-1,4-diol => 3-Demethylubiquinol. 5-Methoxy-2-methyl-3-(all-trans-polyprenyl)benzene-1,4-diol + Reduced acceptor + Oxygen <=> 3-Demethylubiquinol + Acceptor + H2O (R12067, EC 1.14.99.60). Catalysed by 3-demethoxyubiquinol 3-hydroxylase: COQ7.
- Cob(II)yrinate a,c diamide => Adenosyl cobyrinate a,c diamide. 2 ATP + 2 Cob(II)yrinate a,c diamide + [Reduced NADPH---hemoprotein reductase] <=> 2 Triphosphate + 2 Adenosyl cobyrinate a,c diamide + [Oxidized NADPH---hemoprotein reductase] (R12184, EC 2.5.1.17). Catalysed by cob(I)alamin adenosyltransferase: MMAB (117017868).
- D-Fructose 6-phosphate => D-Mannose 6-phosphate. D-Mannose 6-phosphate <=> D-Fructose 6-phosphate (R00772, EC 5.3.1.8). Catalysed by mannose-6-phosphate isomerase: MPI (117023545).
- D-Mannose 6-phosphate <=> D-Mannose 1-phosphate (R01818, EC 5.4.2.8). Catalysed by phosphomannomutase: PMM2 (117019469), PMM1 (117029300).
- D-Mannose 1-phosphate => GDP-mannose. GTP + D-Mannose 1-phosphate <=> Diphosphate + GDP-mannose (R00885, EC 2.7.7.13). Catalysed by mannose-1-phosphate guanylyltransferase: GMPPA (117025849), GMPPB (117036807).
- Dihydropteroate => Dihydrofolate. ATP + Dihydropteroate + L-Glutamate <=> ADP + Orthophosphate + Dihydrofolate (R02237, EC 6.3.2.17). Catalysed by folylpolyglutamate synthase: FPGS (117031803).
- Dihydrofolate <=> Tetrahydrofolate. Tetrahydrofolate + NAD+ <=> Dihydrofolate + NADH + H+ (R00936, EC 1.5.1.3). Catalysed by dihydrofolate reductase: DHFR (117025044).
- Dihydrofolate <=> Tetrahydrofolate. Tetrahydrofolate + NADP+ <=> Dihydrofolate + NADPH + H+ (R00939, EC 1.5.1.3). Catalysed by dihydrofolate reductase: DHFR.
- 2-Oxo-3-hydroxy-4-phosphobutanoate <=> O-Phospho-4-hydroxy-L-threonine. O-Phospho-4-hydroxy-L-threonine + 2-Oxoglutarate <=> 2-Oxo-3-hydroxy-4-phosphobutanoate + L-Glutamate (R05085, EC 2.6.1.52). Catalysed by phosphoserine aminotransferase: PSAT1 (117032077), 117038286.
- Pyridoxine phosphate => Pyridoxal phosphate. Pyridoxine phosphate + Oxygen <=> Hydrogen peroxide + Pyridoxal phosphate (R00278, EC 1.4.3.5). Catalysed by pyridoxamine 5'-phosphate oxidase: PNPO (117012656).
- (R)-4'-Phosphopantothenoyl-L-cysteine => Pantetheine 4'-phosphate. (R)-4'-Phosphopantothenoyl-L-cysteine <=> Pantetheine 4'-phosphate + CO2 (R03269, EC 4.1.1.36). Catalysed by phosphopantothenoylcysteine decarboxylase: PPCDC (117023911).
- Pantetheine 4'-phosphate => Dephospho-CoA. ATP + Pantetheine 4'-phosphate <=> Diphosphate + Dephospho-CoA (R03035, EC 2.7.7.3). Catalysed by phosphopantetheine adenylyltransferase / dephospho-CoA kinase: COASY (117013830).
- Thiamin monophosphate => Thiamine. Thiamin monophosphate + H2O <=> Thiamine + Orthophosphate (R02135, EC 3.1.3.1). Catalysed by alkaline phosphatase: ALPI (117025527), 117025529, ALPL (117027550).
- Thiamine => Thiamin diphosphate. ATP + Thiamine <=> AMP + Thiamin diphosphate (R00619, EC 2.7.6.2). Catalysed by thiamine pyrophosphokinase: TPK1 (117018262), 117032160.
- L-Valine <=> 3-Methyl-2-oxobutanoic acid. L-Valine + 2-Oxoglutarate <=> 3-Methyl-2-oxobutanoic acid + L-Glutamate (R01214, EC 2.6.1.42). Catalysed by branched-chain amino acid aminotransferase: BCAT1 (117028777), BCAT2 (117034892).
- Pantothenate => D-4'-Phosphopantothenate. ATP + Pantothenate <=> ADP + D-4'-Phosphopantothenate (R03018, EC 2.7.1.33). Catalysed by type II pantothenate kinase: PANK2 (117016217), PANK3 (117016577), 117022580, PANK1 (117036250).
- Dephospho-CoA => CoA. ATP + Dephospho-CoA <=> ADP + CoA (R00130, EC 2.7.1.24). Catalysed by phosphopantetheine adenylyltransferase / dephospho-CoA kinase: COASY.
- 3-Aminopropanal => beta-Alanine. 3-Aminopropanal + NAD+ + H2O <=> beta-Alanine + NADH + H+ (R00904, EC 1.2.1.3). Catalysed by aldehyde dehydrogenase (NAD+): ALDH3A2 (117013164), ALDH2 (117017704), ALDH1B1 (117032329), ALDH16A1 (117034846).
- 7,8-Dihydroneopterin 3'-triphosphate => 7,8-Dihydroneopterin. 7,8-Dihydroneopterin 3'-triphosphate + 3 H2O <=> 7,8-Dihydroneopterin + 3 Orthophosphate (R04620, EC 3.1.3.1). Catalysed by alkaline phosphatase: ALPI, 117025529, ALPL.
- Phylloquinol => Vitamin K1 epoxide. Gla protein + Vitamin K1 epoxide + H2O <=> Gla protein precursor + Phylloquinol + CO2 + Oxygen (R05144, EC 4.1.1.90). Catalysed by vitamin K-dependent gamma-carboxylase: GGCX (117032921).
- Vitamin K1 epoxide => Phylloquinone. Phylloquinone + Oxidized dithiothreitol + H2O <=> Vitamin K1 epoxide + Dithiothreitol (R03511, EC 1.17.4.4). Catalysed by vitamin-K-epoxide reductase (warfarin-sensitive): VKORC1 (117019671), VKORC1L1 (117025035).
- Phylloquinone => Phylloquinol. Phylloquinone + NADH + H+ <=> Phylloquinol + NAD+ (R03816, EC 1.6.5.2). Catalysed by NAD(P)H dehydrogenase (quinone): NQO1 (117034265).
- Heme => Heme O. Heme + H2O + trans,trans-Farnesyl diphosphate <=> Heme O + Diphosphate (R07411, EC 2.5.1.141). Catalysed by heme o synthase: 117013489.
- Heme O => Heme A. Heme O + H2O + 2 Acceptor <=> Heme A + 2 Reduced acceptor (R07412, EC 1.17.99.9). Catalysed by heme a synthase: COX15 (117036017).
- GTP => 7,8-Dihydroneopterin 3'-triphosphate. GTP + H2O <=> 7,8-Dihydroneopterin 3'-triphosphate + Formate (R00424, EC 3.5.4.16). Catalysed by GTP cyclohydrolase IA: GCH1 (117023488).
- 7,8-Dihydroneopterin 3'-triphosphate => 6-Pyruvoyltetrahydropterin. 7,8-Dihydroneopterin 3'-triphosphate <=> 6-Pyruvoyltetrahydropterin + Triphosphate (R04286, EC 4.2.3.12). Catalysed by 6-pyruvoyltetrahydropterin/6-carboxytetrahydropterin synthase: PTS (117022578).
- 6-Pyruvoyltetrahydropterin => Tetrahydrobiopterin. Tetrahydrobiopterin + 2 NADP+ <=> 6-Pyruvoyltetrahydropterin + 2 NADPH + 2 H+ (R08208, EC 1.1.1.153). Catalysed by sepiapterin reductase: SPR (117033244).
- Menaquinol => 2,3-Epoxymenaquinone. 2,3-Epoxymenaquinone + Gla protein + H2O <=> Menaquinol + Gla protein precursor + CO2 + Oxygen (R09991, EC 4.1.1.90). Catalysed by vitamin K-dependent gamma-carboxylase: GGCX.
- 2,3-Epoxymenaquinone => Menaquinone. 2,3-Epoxymenaquinone + Dithiothreitol <=> Menaquinone + Oxidized dithiothreitol + H2O (R09992, EC 1.17.4.4). Catalysed by vitamin-K-epoxide reductase (warfarin-sensitive): VKORC1, VKORC1L1.
- Menaquinone => Menaquinol. Menaquinone + H+ + NADH <=> Menaquinol + NAD+ (R02964, EC 1.6.5.2). Catalysed by NAD(P)H dehydrogenase (quinone): NQO1.
- NAD+ => NADP+. ATP + NAD+ <=> ADP + NADP+ (R00104, EC 2.7.1.23). Catalysed by NAD+ kinase: NADK2 (117025169), NADK (117026720).
- Dihydrofolate <=> Folate. Dihydrofolate + NAD+ <=> Folate + NADH + H+ (R02235, EC 1.5.1.3). Catalysed by dihydrofolate reductase: DHFR.
- Folate => Tetrahydrofolate. Tetrahydrofolate + 2 NAD+ <=> Folate + 2 NADH + 2 H+ (R00937, EC 1.5.1.3). Catalysed by dihydrofolate reductase: DHFR.
- Tetrahydrofolate <=> THF-L-glutamate. ATP + Tetrahydrofolate + L-Glutamate <=> ADP + Orthophosphate + THF-L-glutamate (R00942, EC 6.3.2.17). Catalysed by folylpolyglutamate synthase: FPGS.
- Folate => Tetrahydrofolate. Tetrahydrofolate + 2 NADP+ <=> Folate + 2 NADPH + 2 H+ (R00940, EC 1.5.1.3). Catalysed by dihydrofolate reductase: DHFR.
- Dihydrofolate <=> Folate. Dihydrofolate + NADP+ <=> Folate + NADPH + H+ (R02236, EC 1.5.1.3). Catalysed by dihydrofolate reductase: DHFR.
- Enzyme N6-(dihydrolipoyl)lysine <=> Enzyme N6-(lipoyl)lysine. Enzyme N6-(dihydrolipoyl)lysine + NAD+ <=> Enzyme N6-(lipoyl)lysine + NADH + H+ (R07618, EC 1.8.1.4). Catalysed by dihydrolipoyl dehydrogenase: DLD (117012167).
- beta-Carotene => Retinal. beta-Carotene + Oxygen <=> 2 Retinal (R00032, EC 1.13.11.63). Catalysed by beta-carotene 15,15'-dioxygenase: BCO1 (117035481).
- Pyridoxal <=> Pyridoxal phosphate. Pyridoxal phosphate + H2O <=> Pyridoxal + Orthophosphate (R00173, EC 3.1.3.74). Catalysed by pyridoxal phosphatase: PDXP (117029236); pyridoxal phosphate phosphatase PHOSPHO2: PHOSPHO2 (117026361).
- Pyridoxal <=> Pyridoxal phosphate. ATP + Pyridoxal <=> ADP + Pyridoxal phosphate (R00174, EC 2.7.1.35). Catalysed by pyridoxine kinase: PDXK (117031811).
- L-Methionine => S-Adenosyl-L-methionine. Orthophosphate + Diphosphate + S-Adenosyl-L-methionine <=> ATP + L-Methionine + H2O (R00177, EC 2.5.1.6). Catalysed by S-adenosylmethionine synthetase: MAT2B (117016711), MAT2A (117033036), MAT1A (117036225).
- Nicotinate => Nicotinate D-ribonucleotide. Nicotinate D-ribonucleotide + Diphosphate + ADP + Orthophosphate <=> Nicotinate + 5-Phospho-alpha-D-ribose 1-diphosphate + ATP + H2O + H+ (R01724, EC 6.3.4.21). Catalysed by nicotinate phosphoribosyltransferase: NAPRT (117034082).
- Cob(I)alamin => Cobamide coenzyme. ATP + Cob(I)alamin <=> Triphosphate + Cobamide coenzyme (R01492, EC 2.5.1.17). Catalysed by cob(I)alamin adenosyltransferase: MMAB.
- Pyridoxine <=> Pyridoxine phosphate. ATP + Pyridoxine <=> ADP + Pyridoxine phosphate (R01909, EC 2.7.1.35). Catalysed by pyridoxine kinase: PDXK.
- Pyridoxine <=> Pyridoxine phosphate. Pyridoxine + Orthophosphate <=> Pyridoxine phosphate + H2O (R01911, EC 3.1.3.74). Catalysed by pyridoxal phosphatase: PDXP; pyridoxal phosphate phosphatase PHOSPHO2: PHOSPHO2.
- Retinol <=> Retinal. Retinol + NAD+ <=> Retinal + NADH + H+ (R02124, EC 1.1.1.105). Catalysed by 17beta-estradiol 17-dehydrogenase / all-trans-retinol dehydrogenase (NAD+) / 3alpha(17beta)-hydroxysteroid dehydrogenase (NAD+): 117028833; all-trans-retinol dehydrogenase (NAD+): SDR16C5 (117033801).
- 3-(4-Hydroxyphenyl)pyruvate => Homogentisate. 3-(4-Hydroxyphenyl)pyruvate + Oxygen <=> Homogentisate + CO2 (R02521, EC 1.13.11.27). Catalysed by 4-hydroxyphenylpyruvate dioxygenase: HPD (117017865).
- L-Cysteine => [Enzyme]-S-sulfanylcysteine. [Enzyme]-cysteine + L-Cysteine <=> [Enzyme]-S-sulfanylcysteine + L-Alanine (R07460, EC 2.8.1.7). Catalysed by cysteine desulfurase: NFS1 (117015889).
- Retinol <=> Retinal. Retinol + NADP+ <=> Retinal + NADPH + H+ (R08379, EC 1.1.1.300). Catalysed by short-chain dehydrogenase/reductase 3: DHRS3 (117026905); retinol dehydrogenase 11: RDH11 (117023980); retinol dehydrogenase 12: RDH12 (117022808); retinol dehydrogenase 13: RDH13 (117034860).
- 7,8-Dihydrobiopterin => Tetrahydrobiopterin. Tetrahydrobiopterin + NADP+ <=> 7,8-Dihydrobiopterin + NADPH + H+ (R11765, EC 1.5.1.3). Catalysed by dihydrofolate reductase: DHFR.
- THF-polyglutamate <=> THF-polyglutamate. ATP + THF-polyglutamate(n) + L-Glutamate <=> ADP + Orthophosphate + THF-polyglutamate(n+1) (R04241, EC 6.3.2.17). Catalysed by folylpolyglutamate synthase: FPGS.
- THF-polyglutamate => Tetrahydrofolate. THF-polyglutamate + (n-1) H2O <=> Tetrahydrofolate + (n-1) L-Glutamate (R04242, EC 3.4.19.9). Catalysed by gamma-glutamyl hydrolase: GGH (117034021).

Name of this pathway: Biosynthesis of cofactors - Rhinolophus ferrumequinum (greater horseshoe bat)
KEGG pathway rfq01240
Class: Pathway map

## Modules complete in this genome
- Ubiquinone biosynthesis, eukaryotes, 4-hydroxybenzoate + polyprenyl-PP => ubiquinone (M00128)
- Ascorbate biosynthesis, animals, glucose-1P => ascorbate (M00129)
- Adenine ribonucleotide biosynthesis, IMP => ADP,ATP (M00049)
- Pyrimidine ribonucleotide biosynthesis, UMP => UDP/UTP,CDP/CTP (M00052)
- C1-unit interconversion, eukaryotes (M00141)
- Glutathione biosynthesis, glutamate => glutathione (M00118)
- Heme biosynthesis, animals and fungi, glycine => heme (M00868)
- Tetrahydrobiopterin biosynthesis, GTP => BH4 (M00842)
- Lipoic acid biosynthesis, eukaryotes, octanoyl-ACP => dihydrolipoyl-H (M00882)
- Lipoic acid biosynthesis, animals and bacteria, octanoyl-ACP => dihydrolipoyl-H => dihydrolipoyl-E2 (M00883)
- Molybdenum cofactor biosynthesis, GTP => molybdenum cofactor (M00880)
- NAD biosynthesis, tryptophan => quinolinate => NAD (M00912)
